One subsystem of Path2Models BMID000000140657, a genome-scale metabolic model of Aeromonas veronii (strain B565): 20 reactions and 39 genes.
The model assigns no subsystems; reactions are grouped by the KEGG pathway of their KEGG reaction, so a group may be only a fragment of its pathway. Arrows are two-way because the pipeline did not curate directions.

reaction | equation | compartment | EC | gene rule | PMID
D-fructose-1,6-bisphosphate D-glyceraldehyde-3-phosphate-lyase (glycerone-phosphate-forming) | D-fructofuranose 1,6-bisphosphate(4-) ⇌ D-glyceraldehyde 3-phosphate + glycerone phosphate | intracellular | 4.1.2.13 | B565_0761 or MetaCyc_GHKF_793_MONOMER | -
D-glyceraldehyde-3-phosphate:NAD+ oxidoreductase (phosphorylating) | H(+) + NADH(2-) + 3-phosphonato-D-glyceroyl phosphate(4-) ⇌ D-glyceraldehyde 3-phosphate + NAD(+) + phosphate | intracellular | 1.2.1.12, 1.2.1.13, 1.2.1.59 | B565_0627 or B565_0887 or MetaCyc_GHKF_926_MONOMER | -
D-glyceraldehyde-3-phosphate aldose-ketose-isomerase | glycerone phosphate ⇌ D-glyceraldehyde 3-phosphate | intracellular | 5.3.1.1 | B565_1834 or B565_3192 or MetaCyc_GHKF_1904_MONOMER or MetaCyc_GHKF_3283_MONOMER | -
Sedoheptulose-7-phosphate:D-glyceraldehyde-3-phosphate glycolaldehyde transferase | sedoheptulose 7-phosphate(2-) + D-glyceraldehyde 3-phosphate ⇌ D-xylulose 5-phosphate(2-) + D-ribose 5-phosphate | intracellular | 2.2.1.1 | B565_3022 or MetaCyc_GHKF_3110_MONOMER | -
D-ribose-5-phosphate aldose-ketose-isomerase | D-ribulose 5-phosphate(2-) ⇌ D-ribose 5-phosphate | intracellular | 5.3.1.20, 5.3.1.6 | B565_1407 or MetaCyc_GHKF_1462_MONOMER | -
D-Ribulose-5-phosphate 3-epimerase | D-xylulose 5-phosphate(2-) ⇌ D-ribulose 5-phosphate(2-) | intracellular | 5.1.3.1 | B565_0974 or MetaCyc_GHKF_1014_MONOMER | -
ATP:D-ribulose-5-phosphate 1-phosphotransferase | H(+) + D-ribulose 1,5-bisphosphate(4-) + ADP ⇌ D-ribulose 5-phosphate(2-) + ATP | intracellular | 2.7.1.19 | B565_0821 or MetaCyc_GHKF_855_MONOMER | -
D-Fructose 6-phosphate:D-glyceraldehyde-3-phosphate glycolaldehyde transferase | D-xylulose 5-phosphate(2-) + D-erythrose 4-phosphate(2-) ⇌ D-glyceraldehyde 3-phosphate + beta-D-fructofuranose 6-phosphate(2-) | intracellular | 2.2.1.1 | B565_3022 or MetaCyc_GHKF_3110_MONOMER | -
D-glyceraldehyde-3-phosphate:NADP+ oxidoreductase (phosphorylating) | H(+) + 3-phosphonato-D-glyceroyl phosphate(4-) + NADPH ⇌ NADP(+) + D-glyceraldehyde 3-phosphate + phosphate | intracellular | 1.2.1.13, 1.2.1.59 | B565_0627 or B565_0887 or MetaCyc_GHKF_926_MONOMER | -
(S)-Malate:NADP+ oxidoreductase(oxaloacetate-decarboxylating) | CO(2) + pyruvate + NADPH ⇌ NADP(+) + (S)-malate | intracellular | 1.1.1.38, 1.1.1.39, 1.1.1.40, 4.1.1.3 | B565_0152 or MetaCyc_GHKF_1134_MONOMER or MetaCyc_GHKF_3021_MONOMER or MetaCyc_GHKF_3596_MONOMER | -
(S)-malate:NAD+ oxidoreductase | H(+) + NADH(2-) + oxaloacetate ⇌ NAD(+) + (S)-malate | intracellular | 1.1.1.299, 1.1.1.37, 1.1.1.38 | B565_3497 | -
(S)-malate:NAD+ oxidoreductase (decarboxylating) | NAD(+) + (S)-malate ⇌ NADH(2-) + CO(2) + pyruvate | intracellular | 1.1.1.38, 1.1.1.39, 1.1.1.40, 4.1.1.3 | B565_1082 or B565_2933 or B565_2964 or B565_0152 or MetaCyc_GHKF_1134_MONOMER or MetaCyc_GHKF_3021_MONOMER or MetaCyc_GHKF_3596_MONOMER | -
ATP:oxaloacetate carboxy-lyase (transphosphorylating;phosphoenolpyruvate-forming) | CO(2) + ADP + phosphoenolpyruvate ⇌ ATP + oxaloacetate | intracellular | 4.1.1.49 | B565_0405 or B565_0391 or MetaCyc_GHKF_410_MONOMER or MetaCyc_GHKF_424_MONOMER | -
phosphate:oxaloacetate carboxy-lyase (adding phosphate;phosphoenolpyruvate-forming) | H(+) + oxaloacetate + phosphate ⇌ CO(2) + H2O + phosphoenolpyruvate | intracellular | 4.1.1.31 | B565_0391 or B565_0405 | -
(S)-malate:NADP+ oxidoreductase | H(+) + oxaloacetate + NADPH ⇌ NADP(+) + (S)-malate | intracellular | 1.1.1.299, 1.1.1.82 | B565_3497 or MetaCyc_GHKF_1134_MONOMER or MetaCyc_GHKF_3021_MONOMER or MetaCyc_GHKF_3596_MONOMER | -
L-Aspartate:2-oxoglutarate aminotransferase | oxaloacetate + L-glutamate ⇌ 2-oxoglutarate + L-aspartate(1-) | intracellular | 2.6.1.1 | B565_1290 or MetaCyc_GHKF_2578_MONOMER | -
L-Alanine:2-oxoglutarate aminotransferase | pyruvate + L-glutamate ⇌ 2-oxoglutarate + L-alanine zwitterion | intracellular | 2.6.1.2 | B565_1290 or B565_2279 | -
D-Fructose-1,6-bisphosphate 1-phosphohydrolase | H2O + D-fructofuranose 1,6-bisphosphate(4-) ⇌ beta-D-fructofuranose 6-phosphate(2-) + phosphate | intracellular | 3.1.3.11 | B565_0273 or B565_2227 or B565_1833 or MetaCyc_GHKF_288_MONOMER or MetaCyc_GHKF_2300_MONOMER | -
Sedoheptulose 1,7-bisphosphate D-glyceraldehyde-3-phosphate-lyase | D-erythrose 4-phosphate(2-) + glycerone phosphate ⇌ sedoheptulose 1,7-bisphosphate(4-) | intracellular | 4.1.2.-, 4.1.2.13 | B565_0761 | -
ATP:3-phospho-D-glycerate 1-phosphotransferase | 3-phosphonato-D-glyceroyl phosphate(4-) + ADP ⇌ 3-phospho-D-glycerate + ATP | intracellular | 2.7.2.3 | B565_0760 or MetaCyc_GHKF_792_MONOMER | -

Subsystem: Carbon fixation in photosynthetic organisms